Alternate Carbon Metabolism in Microlunatus phosphovorus NM-1
Subsystem of KBase model GCF_000270245.1, a genome-scale metabolic model of Microlunatus phosphovorus NM-1. It holds 8 reactions and 10 genes.
The model file names no subsystems; reactions are grouped by the subsystem or pathway that their identifiers have in BiGG, VMH, KEGG or MetaCyc, so a group may be only a fragment of its pathway.

1. Lactose galactohydrolase (rxn00816_c0), EC 3.2.1.108, 3.2.1.23
   H2O + LACT <-> D-Glucose + Galactose  (cytosol)
   Genes: MLP_RS04285 and MLP_RS03815 and MLP_RS23195 and MLP_RS00410

2. Maltodextrin glucosidase (maltopentaose) (rxn08934_c0)
   H2O + Maltopentaose <-> D-Glucose + Maltotetraose  (cytosol)
   Genes: MLP_RS09400 and MLP_RS24055

3. Maltodextrin glucosidase (maltohexaose) (rxn08935_c0)
   H2O + Maltohexaose <-> D-Glucose + Maltopentaose  (cytosol)
   Genes: MLP_RS09400 and MLP_RS24055

4. Maltodextrin glucosidase (maltotetraose) (rxn08933_c0)
   H2O + Maltotetraose <-> D-Glucose + Amylotriose  (cytosol)
   Genes: MLP_RS09400 and MLP_RS24055

5. Maltodextrin glucosidase (maltoheptaose) (rxn08936_c0)
   H2O + Maltoheptaose <-> D-Glucose + Maltohexaose  (cytosol)
   Genes: MLP_RS09400 and MLP_RS24055

6. Amylomaltase (maltohexaose) (rxn08129_c0), EC 2.4.1.25
   Maltose + Maltohexaose <-> D-Glucose + Maltoheptaose  (cytosol)
   Genes: MLP_RS00285 and MLP_RS07410

7. Acetyl-CoA:maltose O-acetyltransferase (rxn01133_c0), EC 2.3.1.79
   Acetyl-CoA + Maltose -> CoA + Acetyl-maltose  (cytosol)
   Genes: MLP_RS15025

8. Arbutin 6-phosphate glucohydrolase (rxn08025_c0), EC 3.2.1.86
   H2O + Arbutin-6P <-> D-glucose-6-phosphate + Quinol  (cytosol)
   Genes: MLP_RS00975

Genes: MLP_RS09400, MLP_RS24055, MLP_RS04285, MLP_RS03815, MLP_RS23195, MLP_RS00410, MLP_RS15025, MLP_RS00975, MLP_RS00285, MLP_RS07410